UDP-N-acetyl-D-glucosamine biosynthesis I in an organism or community that the file does not name
Subsystem of SRR22360836_bin.1 (ParkinsonLab/Chicken_microbiome), a genome-scale metabolic model of an organism or community that the file does not name. It holds 9 reactions and 4 genes.

reaction | equation | compartment | EC | gene rule | PMID
rxn00558_c0: D-glucose-6-phosphate aldose-ketose-isomerase | D-glucose-6-phosphate <=> D-fructose-6-phosphate | cytosol | 5.3.1.9 | k141_91574_9779_11080 | -
rxn00555_c0: L-glutamine:D-fructose-6-phosphate isomerase (deaminating) | L-Glutamine + D-fructose-6-phosphate <=> L-Glutamate + D-Glucosamine phosphate | cytosol | 2.6.1.16, 5.3.1.19 | k141_105562_9168_7333 | -
rxn15064_c0: L-glutamine:D-fructose-6-phosphate isomerase (deaminating) | L-Glutamine + 6-O-phosphonato-beta-D-fructofuranose <=> L-Glutamate + D-Glucosamine phosphate | cytosol | 2.6.1.16, 5.3.1.19 | k141_105562_9168_7333 | -
rxn01485_c0: D-Glucosamine 1-phosphate 1,6-phosphomutase | D-Glucosamine1-phosphate <=> D-Glucosamine phosphate | cytosol | 5.4.2.10 | k141_2260_5779_4421 | -
rxn02380_c0: beta-D-Glucose 6-phosphate ketol-isomerase | beta-D-Glucose 6-phosphate <=> D-fructose-6-phosphate | cytosol | 5.3.1.9 | k141_91574_9779_11080 | -
rxn01977_c0: alpha-D-Glucose 6-phosphate ketol-isomerase | D-glucose-6-phosphate <=> beta-D-Glucose 6-phosphate | cytosol | 5.3.1.9 | k141_91574_9779_11080 | -
rxn03638_c0: Acetyl-CoA:D-glucosamine-1-phosphate N-acetyltransferase | Acetyl-CoA + D-Glucosamine1-phosphate => H+ + CoA + N-Acetyl-D-glucosamine1-phosphate | cytosol | 2.3.1.157 | k141_52005_2507_3856 | -
rxn00293_c0: UTP:N-acetyl-alpha-D-glucosamine-1-phosphate uridylyltransferase | UTP + N-Acetyl-D-glucosamine1-phosphate <=> PPi + UDP-N-acetylglucosamine | cytosol | 2.7.7.23 | k141_52005_2507_3856 | -
rxn15364_c0: alpha-D-Glucose 6-phosphate ketol-isomerase | 6-O-phosphonato-alpha-D-glucopyranose <=> 6-O-phosphonato-beta-D-fructofuranose | cytosol | 5.3.1.9 | k141_91574_9779_11080 | -